A KEGG organism pathway
Organism: Escherichia coli K-12 BW2952 (Prokaryotes > Bacteria > Enterobacteria > Escherichia)
Projected from a reference pathway through KEGG orthologs, so not all of it need apply to this organism.

[Reaction sequence 1 (genes listed for only part of it)]
Step 1: Pyruvate => (R)-2-Methylmalate. Reaction R07399. No gene is listed for this step.
Step 2: (R)-2-Methylmalate <=> 2-Methylmaleate. (R)-2-Methylmalate <=> 2-Methylmaleate + H2O (R03896, EC 4.2.1.35). Catalysed by 3-isopropylmalate/(R)-2-methylmalate dehydratase large subunit: leuC (BWG_0068); 3-isopropylmalate/(R)-2-methylmalate dehydratase small subunit: leuD (BWG_0067).
Step 3: 2-Methylmaleate <=> D-erythro-3-Methylmalate. 2-Methylmaleate + H2O <=> D-erythro-3-Methylmalate (R03898, EC 4.2.1.35). Catalysed by 3-isopropylmalate/(R)-2-methylmalate dehydratase large subunit: leuC; 3-isopropylmalate/(R)-2-methylmalate dehydratase small subunit: leuD.
Step 4: D-erythro-3-Methylmalate <=> 2-Oxobutanoate. 2-Oxobutanoate + CO2 + NADH + H+ <=> D-erythro-3-Methylmalate + NAD+ (R00994, EC 1.1.1.85). Catalysed by 3-isopropylmalate dehydrogenase: leuB (BWG_0069).

[Further reactions]
* Pyruvate => (S)-2-Acetolactate. (S)-2-Acetolactate + CO2 <=> 2 Pyruvate (R00226, EC 2.2.1.6). Catalysed by acetolactate synthase I/II/III large subunit: ilvI (BWG_0073), ilvB (BWG_3362); acetolactate synthase I/III small subunit: ilvH (BWG_0074), ilvN (BWG_3361); acetolactate synthase II small subunit: ilvM (BWG_3454).
* Itaconate <=> Itaconyl-CoA. ATP + Itaconate + CoA <=> ADP + Orthophosphate + Itaconyl-CoA (R02404, EC 6.2.1.5). Catalysed by succinyl-CoA synthetase alpha subunit: sucD (BWG_0587); succinyl-CoA synthetase beta subunit: sucC (BWG_0586).

Name of this pathway: C5-Branched dibasic acid metabolism - Escherichia coli K-12 BW2952
KEGG pathway ebw00660
Class: Metabolism > Carbohydrate metabolism
